blankName (QuantitativeBiology/ai-hackathon-humangem): Fatty acid activation (cytosolic)
Organism: Homo sapiens
67 reactions and 16 genes.

- ATP + butyrate + CoA => AMP + butyryl-CoA + PPi in the cytosol. Butanoate:CoA ligase (AMP-forming) (EC 6.2.1.2), encoded by ACSM3 or ACSM2B or ACSM1 or ACSM5 or ACSM2A or ACSM4.
- ATP + CoA + valeric acid => AMP + pentanoyl-CoA + PPi in the cytosol. MAR00165 (EC 6.2.1.2), encoded by ACSM3 or ACSM2B or ACSM1 or ACSM5 or ACSM2A or ACSM4.
- ATP + CoA + hexanoic acid => AMP + hexanoyl-CoA + PPi in the cytosol. MAR00168 (EC 6.2.1.2), encoded by ACSM3 or ACSM2B or ACSM1 or ACSM5 or ACSM2A or ACSM4.
- ATP + CoA + heptylic acid => AMP + heptanoyl-CoA + PPi in the cytosol. MAR00171 (EC 6.2.1.2), encoded by ACSM3 or ACSM2B or ACSM1 or ACSM5 or ACSM2A or ACSM4.
- ATP + CoA + octanoic acid => AMP + octanoyl-CoA + PPi in the cytosol. MAR00174 (EC 6.2.1.2), encoded by ACSM3 or ACSM2B or ACSM1 or ACSM5 or ACSM2A or ACSM4.
- ATP + CoA + nonanoic acid => AMP + nonanoyl-CoA + PPi in the cytosol. MAR00177 (EC 6.2.1.2), encoded by ACSM3 or ACSM2B or ACSM1 or ACSM5 or ACSM2A or ACSM4.
- ATP + CoA + decanoic acid => AMP + decanoyl-CoA + PPi in the cytosol. MAR00180 (EC 6.2.1.2), encoded by ACSM3 or ACSM2B or ACSM1 or ACSM5 or ACSM2A or ACSM4.
- ATP + CoA + undecylic acid => AMP + PPi + undecanoyl-CoA in the cytosol. MAR00184 (EC 6.2.1.2), encoded by ACSM3 or ACSM2B or ACSM1 or ACSM5 or ACSM2A or ACSM4.
- ATP + CoA + lauric acid => AMP + lauroyl-CoA + PPi in the cytosol. MAR00188 (EC 6.2.1.3), encoded by ACSL4 or ACSBG1 or ACSL3 or ACSBG2 or SLC27A2 or ACSL1 or ACSL6 or ACSL5.
- ATP + CoA + tridecylic acid => AMP + PPi + tridecanoyl-CoA in the cytosol. MAR00192 (EC 6.2.1.3), encoded by ACSL4 or ACSBG1 or ACSL3 or ACSBG2 or SLC27A2 or ACSL1 or ACSL6 or ACSL5.
- ATP + CoA + myristic acid => AMP + myristoyl-CoA + PPi in the cytosol. MAR00196 (EC 6.2.1.3), encoded by ACSL4 or ACSBG1 or ACSL3 or ACSBG2 or SLC27A2 or ACSL1 or ACSL6 or ACSL5.
- (9E)-tetradecenoic acid + ATP + CoA => (9E)-tetradecenoyl-CoA + AMP + PPi in the cytosol. MAR00200 (EC 6.2.1.3), encoded by ACSL4 or ACSBG1 or ACSL3 or ACSBG2 or SLC27A2 or ACSL1 or ACSL6 or ACSL5.
- (7Z)-tetradecenoic acid + ATP + CoA => (7Z)-tetradecenoyl-CoA + AMP + PPi in the cytosol. MAR00204 (EC 6.2.1.3), encoded by ACSL4 or ACSBG1 or ACSL3 or ACSBG2 or SLC27A2 or ACSL1 or ACSL6 or ACSL5.
- ATP + CoA + physeteric acid => 5-tetradecenoyl-CoA + AMP + PPi in the cytosol. MAR00209 (EC 6.2.1.3), encoded by ACSL4 or ACSBG1 or ACSL3 or ACSBG2 or SLC27A2 or ACSL1 or ACSL6 or ACSL5.
- ATP + CoA + pentadecylic acid => AMP + pentadecanoyl-CoA + PPi in the cytosol. MAR00213 (EC 6.2.1.3), encoded by ACSL4 or ACSBG1 or ACSL3 or ACSBG2 or SLC27A2 or ACSL1 or ACSL6 or ACSL5.
- ATP + CoA + palmitate => AMP + palmitoyl-CoA + PPi in the cytosol. Palmitate:CoA ligase (AMP-forming) (EC 6.2.1.3), encoded by ACSL4 or ACSBG1 or ACSL3 or ACSBG2 or SLC27A2 or ACSL1 or ACSL6 or ACSL5. PMID 8584017, 10548543, 17379924, 17681178, 10548543.
- ATP + CoA + palmitolate => AMP + palmitoleoyl-CoA + PPi in the cytosol. MAR00226 (EC 6.2.1.3), encoded by ACSL4 or ACSBG1 or ACSL3 or ACSBG2 or SLC27A2 or ACSL1 or ACSL6 or ACSL5. PMID 8584017, 9784915, 10479480.
- 7-palmitoleic acid + ATP + CoA => 7-hexadecenoyl-CoA + AMP + PPi in the cytosol. MAR00233 (EC 6.2.1.3), encoded by ACSL4 or ACSBG1 or ACSL3 or ACSBG2 or SLC27A2 or ACSL1 or ACSL6 or ACSL5.
- ATP + CoA + margaric acid => AMP + heptadecanoyl-CoA + PPi in the cytosol. MAR00237 (EC 6.2.1.3), encoded by ACSL4 or ACSBG1 or ACSL3 or ACSBG2 or SLC27A2 or ACSL1 or ACSL6 or ACSL5.
- (10Z)-heptadecenoic acid + ATP + CoA => (10Z)-heptadecenoyl-CoA + AMP + PPi in the cytosol. MAR00241 (EC 6.2.1.3), encoded by ACSL4 or ACSBG1 or ACSL3 or ACSBG2 or SLC27A2 or ACSL1 or ACSL6 or ACSL5.
- 9-heptadecylenic acid + ATP + CoA => 9-heptadecenoyl-CoA + AMP + PPi in the cytosol. MAR00245 (EC 6.2.1.3), encoded by ACSL4 or ACSBG1 or ACSL3 or ACSBG2 or SLC27A2 or ACSL1 or ACSL6 or ACSL5.
- ATP + CoA + stearate => AMP + PPi + stearoyl-CoA in the cytosol. MAR00249 (EC 6.2.1.3), encoded by ACSL4 or ACSBG1 or ACOT2 or ACSL3 or ACSBG2 or SLC27A2 or ACSL1 or ACSL6 or ACOT4 or ACSL5. PMID 8584017.
- (13Z)-octadecenoic acid + ATP + CoA => (13Z)-octadecenoyl-CoA + AMP + PPi in the cytosol. MAR00255 (EC 6.2.1.3), encoded by ACSL4 or ACSBG1 or ACSL3 or ACSBG2 or SLC27A2 or ACSL1 or ACSL6 or ACSL5.
- ATP + cis-vaccenic acid + CoA => AMP + cis-vaccenoyl-CoA + PPi in the cytosol. MAR00259 (EC 6.2.1.3), encoded by ACSL4 or ACSBG1 or ACSL3 or ACSBG2 or SLC27A2 or ACSL1 or ACSL6 or ACSL5.
- ATP + CoA + oleate => AMP + oleoyl-CoA + PPi in the cytosol. MAR00263 (EC 6.2.1.3), encoded by ACSL4 or ACSBG1 or ACSL3 or ACSBG2 or SLC27A2 or ACSL1 or ACSL6 or ACSL5. PMID 8584017.
- ATP + CoA + elaidate => (9E)-octadecenoyl-CoA + AMP + PPi in the cytosol. MAR00267 (EC 6.2.1.3), encoded by ACSL4 or ACSBG1 or ACSL3 or ACSBG2 or SLC27A2 or ACSL1 or ACSL6 or ACSL5.
- (7Z)-octadecenoic acid + ATP + CoA => (13Z)-octadecenoyl-CoA + AMP + PPi in the cytosol. MAR00271 (EC 6.2.1.3), encoded by ACSL4 or ACSBG1 or ACSL3 or ACSBG2 or SLC27A2 or ACSL1 or ACSL6 or ACSL5.
- (6Z,9Z)-octadecadienoic acid + ATP + CoA => (6Z,9Z)-octadecadienoyl-CoA + AMP + PPi in the cytosol. MAR00275 (EC 6.2.1.3), encoded by ACSL4 or ACSBG1 or ACSL3 or ACSBG2 or SLC27A2 or ACSL1 or ACSL6 or ACSL5.
- ATP + CoA + nonadecylic acid => AMP + nonadecanoyl-CoA + PPi in the cytosol. MAR00279 (EC 6.2.1.3), encoded by ACSL4 or ACSBG1 or ACSL3 or ACSBG2 or SLC27A2 or ACSL1 or ACSL6 or ACSL5.
- ATP + CoA + eicosanoate => AMP + eicosanoyl-CoA + PPi in the cytosol. MAR00283 (EC 6.2.1.3), encoded by ACSL4 or ACSBG1 or ACSL3 or ACSBG2 or SLC27A2 or ACSL1 or ACSL6 or ACSL5.
- (13Z)-eicosenoic acid + ATP + CoA => (13Z)-eicosenoyl-CoA + AMP + PPi in the cytosol. MAR00289 (EC 6.2.1.3), encoded by ACSL4 or ACSBG1 or ACSL3 or ACSBG2 or SLC27A2 or ACSL1 or ACSL6 or ACSL5.
- ATP + cis-gondoic acid + CoA => (11Z)-eicosenoyl-CoA + AMP + PPi in the cytosol. MAR00293 (EC 6.2.1.3), encoded by ACSL4 or ACSBG1 or ACSL3 or ACSBG2 or SLC27A2 or ACSL1 or ACSL6 or ACSL5.
- 9-eicosenoic acid + ATP + CoA => 9-eicosenoyl-CoA + AMP + PPi in the cytosol. MAR00297 (EC 6.2.1.3), encoded by ACSL4 or ACSBG1 or ACSL3 or ACSBG2 or SLC27A2 or ACSL1 or ACSL6 or ACSL5.
- 8,11-eicosadienoic acid + ATP + CoA => (8Z,11Z)-eicosadienoyl-CoA + AMP + PPi in the cytosol. MAR00301 (EC 6.2.1.3), encoded by ACSL4 or ACSBG1 or ACSL3 or ACSBG2 or SLC27A2 or ACSL1 or ACSL6 or ACSL5.
- ATP + CoA + mead acid => (5Z,8Z,11Z)-eicosatrienoyl-CoA + AMP + PPi in the cytosol. MAR00305 (EC 6.2.1.3), encoded by ACSL4 or ACSBG1 or ACSL3 or ACSBG2 or SLC27A2 or ACSL1 or ACSL6 or ACSL5.
- ATP + CoA + heneicosanoic acid => AMP + heneicosanoyl-CoA + PPi in the cytosol. MAR00309 (EC 6.2.1.3), encoded by ACSL4 or ACSBG1 or ACSL3 or ACSBG2 or SLC27A2 or ACSL1 or ACSL6 or ACSL5.
- ATP + behenic acid + CoA => AMP + docosanoyl-CoA + PPi in the cytosol. MAR00313 (EC 6.2.1.3), encoded by ACSL4 or ACSBG1 or ACSL3 or ACSBG2 or SLC27A2 or ACSL1 or ACSL6 or ACSL5.
- ATP + cis-erucic acid + CoA => (13Z)-docosenoyl-CoA + AMP + PPi in the cytosol. MAR00319 (EC 6.2.1.3), encoded by ACSL4 or ACSBG1 or ACSL3 or ACSBG2 or SLC27A2 or ACSL1 or ACSL6 or ACSL5.
- ATP + cis-cetoleic acid + CoA => (11Z)-docosenoyl-CoA + AMP + PPi in the cytosol. MAR00323 (EC 6.2.1.3), encoded by ACSL4 or ACSBG1 or ACSL3 or ACSBG2 or SLC27A2 or ACSL1 or ACSL6 or ACSL5.
- ATP + CoA + tricosanoic acid => AMP + PPi + tricosanoyl-CoA in the cytosol. MAR00327 (EC 6.2.1.3), encoded by ACSL4 or ACSBG1 or ACSL3 or ACSBG2 or SLC27A2 or ACSL1 or ACSL6 or ACSL5.
- ATP + CoA + lignocerate => AMP + PPi + tetracosanoyl-CoA in the cytosol. MAR00331 (EC 6.2.1.3), encoded by ACSL4 or ACSBG1 or ACSL3 or ACSBG2 or SLC27A2 or ACSL1 or ACSL6 or ACSL5.
- ATP + CoA + nervonic acid => (15Z)-tetracosenoyl-CoA + AMP + PPi in the cytosol. MAR00337 (EC 6.2.1.3), encoded by ACSL4 or ACSBG1 or ACSL3 or ACSBG2 or SLC27A2 or ACSL1 or ACSL6 or ACSL5.
- ATP + cerotic acid + CoA => AMP + hexacosanoyl-CoA + PPi in the cytosol. MAR00341 (EC 6.2.1.3), encoded by ACSL4 or ACSBG1 or ACSL3 or ACSBG2 or SLC27A2 or ACSL1 or ACSL6 or ACSL5.
- ATP + CoA + ximenic acid => AMP + hexacosenoyl-CoA + PPi in the cytosol. MAR00345 (EC 6.2.1.3), encoded by ACSL4 or ACSBG1 or ACSL3 or ACSBG2 or SLC27A2 or ACSL1 or ACSL6 or ACSL5.
- ATP + CoA + linolenate => AMP + linolenoyl-CoA + PPi in the cytosol. MAR00349 (EC 6.2.1.3), encoded by ACSL4 or ACSBG1 or ACSL3 or ACSBG2 or SLC27A2 or ACSL1 or ACSL6 or ACSL5.
- ATP + CoA + stearidonic acid => (6Z,9Z,12Z,15Z)-octadecatetraenoyl-CoA + AMP + PPi in the cytosol. MAR00353 (EC 6.2.1.3), encoded by ACSL4 or ACSBG1 or ACSL3 or ACSBG2 or SLC27A2 or ACSL1 or ACSL6 or ACSL5.
- ATP + CoA + omega-3-arachidonic acid => (8Z,11Z,14Z,17Z)-eicosatetraenoyl-CoA + AMP + PPi in the cytosol. MAR00357 (EC 6.2.1.3), encoded by ACSL4 or ACSBG1 or ACSL3 or ACSBG2 or SLC27A2 or ACSL1 or ACSL6 or ACSL5.
- ATP + CoA + EPA => (5Z,8Z,11Z,14Z,17Z)-eicosapentaenoyl-CoA + AMP + PPi in the cytosol. MAR00361 (EC 6.2.1.3), encoded by ACSL4 or ACSBG1 or ACSL3 or ACSBG2 or SLC27A2 or ACSL1 or ACSL6 or ACSL5. PMID 10479480, 9784915, 10479480, 9784915.
- ATP + CoA + DPA => (7Z,10Z,13Z,16Z,19Z)-docosapentaenoyl-CoA + AMP + PPi in the cytosol. MAR00365 (EC 6.2.1.3), encoded by ACSL4 or ACSBG1 or ACSL3 or ACSBG2 or SLC27A2 or ACSL1 or ACSL6 or ACSL5.
- (9Z,12Z,15Z,18Z,21Z)-TPA + ATP + CoA => (9Z,12Z,15Z,18Z,21Z)-tetracosapentaenoyl-CoA + AMP + PPi in the cytosol. MAR00369 (EC 6.2.1.3), encoded by ACSL4 or ACSBG1 or ACSL3 or ACSBG2 or SLC27A2 or ACSL1 or ACSL6 or ACSL5.
- (6Z,9Z,12Z,15Z,18Z,21Z)-THA + ATP + CoA => (6Z,9Z,12Z,15Z,18Z,21Z)-tetracosahexaenoyl-CoA + AMP + PPi in the cytosol. MAR00373 (EC 6.2.1.3), encoded by ACSL4 or ACSBG1 or ACSL3 or ACSBG2 or SLC27A2 or ACSL1 or ACSL6 or ACSL5. PMID 9784915, 9784915.
- ATP + CoA + DHA => (4Z,7Z,10Z,13Z,16Z,19Z)-docosahexaenoyl-CoA + AMP + PPi in the cytosol. MAR00377 (EC 6.2.1.3), encoded by ACSL4 or ACSBG1 or ACSL3 or ACSBG2 or SLC27A2 or ACSL1 or ACSL6 or ACSL5.
- (11Z,14Z,17Z)-eicosatrienoic acid + ATP + CoA => (11Z,14Z,17Z)-eicosatrienoyl-CoA + AMP + PPi in the cytosol. MAR00381 (EC 6.2.1.3), encoded by ACSL4 or ACSBG1 or ACSL3 or ACSBG2 or SLC27A2 or ACSL1 or ACSL6 or ACSL5.
- 13,16,19-docosatrienoic acid + ATP + CoA => 13,16,19-docosatrienoyl-CoA + AMP + PPi in the cytosol. MAR00385 (EC 6.2.1.3), encoded by ACSL4 or ACSBG1 or ACSL3 or ACSBG2 or SLC27A2 or ACSL1 or ACSL6 or ACSL5.
- 10,13,16,19-docosatetraenoic acid + ATP + CoA => 10,13,16,19-docosatetraenoyl-CoA + AMP + PPi in the cytosol. MAR00389 (EC 6.2.1.3), encoded by ACSL4 or ACSBG1 or ACSL3 or ACSBG2 or SLC27A2 or ACSL1 or ACSL6 or ACSL5.
- 12,15,18,21-tetracosatetraenoic acid + ATP + CoA => 12,15,18,21-tetracosatetraenoyl-CoA + AMP + PPi in the cytosol. MAR00393 (EC 6.2.1.3), encoded by ACSL4 or ACSBG1 or ACSL3 or ACSBG2 or SLC27A2 or ACSL1 or ACSL6 or ACSL5.
- ATP + CoA + linoleate => AMP + linoleoyl-CoA + PPi in the cytosol. MAR00397 (EC 6.2.1.3), encoded by ACSL4 or ACSBG1 or ACSL3 or ACSBG2 or SLC27A2 or ACSL1 or ACSL6 or ACSL5. PMID 8584017.
- ATP + CoA + gamma-linolenate => AMP + gamma-linolenoyl-CoA + PPi in the cytosol. MAR00401 (EC 6.2.1.3), encoded by ACSL4 or ACSBG1 or ACSL3 or ACSBG2 or SLC27A2 or ACSL1 or ACSL6 or ACSL5. PMID 8584017.
- ATP + CoA + dihomo-gamma-linolenate => AMP + dihomo-gamma-linolenoyl-CoA + PPi in the cytosol. MAR00405 (EC 6.2.1.3), encoded by ACSL4 or ACSBG1 or ACSL3 or ACSBG2 or SLC27A2 or ACSL1 or ACSL6 or ACSL5.
- arachidonate + ATP + CoA => AMP + arachidonyl-CoA + PPi in the cytosol. Arachidonate:CoA ligase (AMP-forming) (EC 6.2.1.3), encoded by ACSL4 or ACSBG1 or ACSL3 or ACSBG2 or SLC27A2 or ACSL1 or ACSL6 or ACSL5. PMID 8584017, 12525535, 11889465.
- adrenic acid + ATP + CoA => (7Z,10Z,13Z,16Z)-docosatetraenoyl-CoA + AMP + PPi in the cytosol. MAR00413 (EC 6.2.1.3), encoded by ACSL4 or ACSBG1 or ACSL3 or ACSBG2 or SLC27A2 or ACSL1 or ACSL6 or ACSL5.
- (9Z,12Z,15Z,18Z)-TTA + ATP + CoA => (9Z,12Z,15Z,18Z)-tetracosatetraenoyl-CoA + AMP + PPi in the cytosol. MAR00417 (EC 6.2.1.3), encoded by ACSL4 or ACSBG1 or ACSL3 or ACSBG2 or SLC27A2 or ACSL1 or ACSL6 or ACSL5.
- (6Z,9Z,12Z,15Z,18Z)-TPA + ATP + CoA => (6Z,9Z,12Z,15Z,18Z)-tetracosapentaenoyl-CoA + AMP + PPi in the cytosol. MAR00421 (EC 6.2.1.3), encoded by ACSL4 or ACSBG1 or ACSL3 or ACSBG2 or SLC27A2 or ACSL1 or ACSL6 or ACSL5. PMID 10479480, 9784915, 10479480, 9784915.
- (4Z,7Z,10Z,13Z,16Z)-DPA + ATP + CoA => (4Z,7Z,10Z,13Z,16Z)-docosapentaenoyl-CoA + AMP + PPi in the cytosol. MAR00425 (EC 6.2.1.3), encoded by ACSL4 or ACSBG1 or ACSL3 or ACSBG2 or SLC27A2 or ACSL1 or ACSL6 or ACSL5.
- (11Z,14Z)-eicosadienoic acid + ATP + CoA => (11Z,14Z)-eicosadienoyl-CoA + AMP + PPi in the cytosol. MAR00429 (EC 6.2.1.3), encoded by ACSL4 or ACSBG1 or ACSL3 or ACSBG2 or SLC27A2 or ACSL1 or ACSL6 or ACSL5.
- (13Z,16Z)-docosadienoic acid + ATP + CoA => (13Z,16Z)-docosadienoyl-CoA + AMP + PPi in the cytosol. MAR00433 (EC 6.2.1.3), encoded by ACSL4 or ACSBG1 or ACSL3 or ACSBG2 or SLC27A2 or ACSL1 or ACSL6 or ACSL5.
- 10,13,16-docosatriynoic acid + ATP + CoA => 10,13,16-docosatrienoyl-CoA + AMP + PPi in the cytosol. MAR00437 (EC 6.2.1.3), encoded by ACSL4 or ACSBG1 or ACSL3 or ACSBG2 or SLC27A2 or ACSL1 or ACSL6 or ACSL5.

Genes: ACSM3, ACSM2B, ACSM1, ACSM5, ACSM2A, ACSM4, ACSL4, ACSBG1, ACSL3, ACSBG2, SLC27A2, ACSL1, ACSL6, ACSL5, ACOT2, ACOT4